Model Exported from COBRA Toolbox (emilpaulitz/PCM): diacylglycerol synthesis, chloroplast
Organism: an organism or community that the file does not name
5 reactions and 1 gene.

- H2O, water [chloroplast] + [GP1001] PA(16:0/16:0) [chloroplastMembrane] -> Orthophosphate [chloroplast] + [GL0201] DG(16:0/16:0) [chloroplastMembrane]. phosphatic acid phosphatase (EC 3.1.3.4), encoded by ATBur_0_5G65150. PMID 17652095.
- H2O, water [chloroplast] + [GP1001] PA(18:1(9Z)/16:0), prokaryotic [chloroplastMembrane] -> Orthophosphate [chloroplast] + [GL0201] DG(18:1(9Z)/16:0), prokaryotic [chloroplastMembrane]. phosphatic acid phosphatase (EC 3.1.3.4), encoded by ATBur_0_5G65150. PMID 17652095.
- H2O, water [chloroplast] + [GP1001] PA(16:0/18:2(9Z,12Z)), eukaryotic [chloroplastMembrane] -> Orthophosphate [chloroplast] + [GL0201] DG(16:0/18:2(9Z,12Z)), eukaryotic [chloroplastMembrane]. phosphatic acid phosphatase (EC 3.1.3.4), encoded by ATBur_0_5G65150. PMID 17652095.
- H2O, water [chloroplast] + [GP1001] PA(18:2(9Z,12Z)/18:2(9Z,12Z)) [chloroplastMembrane] -> Orthophosphate [chloroplast] + [GL0201] DG(18:2(9Z,12Z)/18:2(9Z,12Z)) [chloroplastMembrane]. phosphatic acid phosphatase (EC 3.1.3.4), encoded by ATBur_0_5G65150. PMID 17652095.
- H2O, water [chloroplast] + [GP1001] PA(18:1(9Z)_18:2(9Z,12Z)) [chloroplastMembrane] -> Orthophosphate [chloroplast] + [GL0201] DG(18:1(9Z)_18:2(9Z,12Z)) [chloroplastMembrane]. phosphatic acid phosphatase (EC 3.1.3.4), encoded by ATBur_0_5G65150. PMID 17652095.